# Metabolic pathways - Psychrobacter cibarius (part 2 of 7)
KEGG pathway pcia01100
Organism: Psychrobacter cibarius (Prokaryotes > Bacteria > other Gammaproteobacteria > Psychrobacter)
The steps and any description are KEGG's general ones. This genome's genes are matched to them by orthology.

De novo purine biosynthesis, PRPP + glutamine => IMP (module M00048, complete in this genome):
Step 10: 1-(5'-Phosphoribosyl)-5-amino-4-imidazolecarboxamide <=> 1-(5'-Phosphoribosyl)-5-formamido-4-imidazolecarboxamide. 10-Formyltetrahydrofolate + 1-(5'-Phosphoribosyl)-5-amino-4-imidazolecarboxamide <=> Tetrahydrofolate + 1-(5'-Phosphoribosyl)-5-formamido-4-imidazolecarboxamide (R04560, EC 2.1.2.3). Catalysed by phosphoribosylaminoimidazolecarboxamide formyltransferase / IMP cyclohydrolase: purH (Q6344_04355).
Step 11: 1-(5'-Phosphoribosyl)-5-formamido-4-imidazolecarboxamide <=> IMP. IMP + H2O <=> 1-(5'-Phosphoribosyl)-5-formamido-4-imidazolecarboxamide (R01127, EC 3.5.4.10). Catalysed by phosphoribosylaminoimidazolecarboxamide formyltransferase / IMP cyclohydrolase: purH.

Heme biosynthesis, plants and bacteria, glutamate => heme (module M00121, complete in this genome):
Step 1: L-Glutamate <=> L-Glutamyl-tRNA(Glu). tRNA(Glu) + L-Glutamate + ATP <=> L-Glutamyl-tRNA(Glu) + Diphosphate + AMP (R05578, EC 6.1.1.17). Catalysed by glutamyl-tRNA synthetase: gltX (Q6344_13830).
Step 2: L-Glutamyl-tRNA(Glu) <=> (S)-4-Amino-5-oxopentanoate. L-Glutamyl-tRNA(Glu) + NADPH + H+ <=> (S)-4-Amino-5-oxopentanoate + tRNA(Glu) + NADP+ (R04109, EC 1.2.1.70). Catalysed by glutamyl-tRNA reductase: hemA (Q6344_01135).
Step 3: (S)-4-Amino-5-oxopentanoate <=> 5-Aminolevulinate. 5-Aminolevulinate <=> (S)-4-Amino-5-oxopentanoate (R02272, EC 5.4.3.8). Catalysed by glutamate-1-semialdehyde 2,1-aminomutase: hemL (Q6344_01020).
Step 4: 5-Aminolevulinate <=> Porphobilinogen. 2 5-Aminolevulinate <=> Porphobilinogen + 2 H2O (R00036, EC 4.2.1.24). Catalysed by porphobilinogen synthase: hemB (Q6344_10210).
Step 5: Porphobilinogen <=> Hydroxymethylbilane. 4 Porphobilinogen + H2O <=> Hydroxymethylbilane + 4 Ammonia (R00084, EC 2.5.1.61). Catalysed by hydroxymethylbilane synthase: hemC (Q6344_00590).
Step 6: Hydroxymethylbilane <=> Uroporphyrinogen III. Hydroxymethylbilane <=> Uroporphyrinogen III + H2O (R03165, EC 4.2.1.75). Catalysed by uroporphyrinogen-III synthase: Q6344_00595.
Step 7: Uroporphyrinogen III <=> Coproporphyrinogen III. Uroporphyrinogen III <=> Coproporphyrinogen III + 4 CO2 (R03197, EC 4.1.1.37). Catalysed by uroporphyrinogen decarboxylase: hemE (Q6344_04205).
Step 8: Coproporphyrinogen III <=> Protoporphyrinogen IX. Coproporphyrinogen III + Oxygen <=> Protoporphyrinogen IX + 2 CO2 + 2 H2O (R03220, EC 1.3.3.3). Catalysed by coproporphyrinogen III oxidase: hemF (Q6344_01490). Alternatively: Coproporphyrinogen III + 2 S-Adenosyl-L-methionine <=> Protoporphyrinogen IX + 2 CO2 + 2 L-Methionine + 2 5'-Deoxyadenosine (R06895, EC 1.3.98.3). Catalysed by oxygen-independent coproporphyrinogen III oxidase: hemN (Q6344_14400).
Step 9: Protoporphyrinogen IX <=> Protoporphyrin. Protoporphyrinogen IX + 3 Acceptor <=> Protoporphyrin + 3 Reduced acceptor (R12605, EC 1.3.99.-). Catalysed by protoporphyrinogen IX oxidase: hemJ (Q6344_12650).
Step 10: Protoporphyrin <=> Heme. Protoporphyrin + Fe2+ <=> Heme + 2 H+ (R00310, EC 4.98.1.1). Catalysed by protoporphyrin/coproporphyrin ferrochelatase: hemH (Q6344_02435).

Lysine biosynthesis, succinyl-DAP pathway, aspartate => lysine (module M00016, complete in this genome):
Step 1: L-Aspartate <=> 4-Phospho-L-aspartate. ATP + L-Aspartate <=> ADP + 4-Phospho-L-aspartate (R00480, EC 2.7.2.4). Catalysed by aspartate kinase: Q6344_04415.
Step 2: 4-Phospho-L-aspartate <=> L-Aspartate 4-semialdehyde. L-Aspartate 4-semialdehyde + Orthophosphate + NADP+ <=> 4-Phospho-L-aspartate + NADPH + H+ (R02291, EC 1.2.1.11). Catalysed by aspartate-semialdehyde dehydrogenase: asd (Q6344_04105).
Step 3: L-Aspartate 4-semialdehyde <=> (2S,4S)-4-Hydroxy-2,3,4,5-tetrahydrodipicolinate. L-Aspartate 4-semialdehyde + Pyruvate <=> (2S,4S)-4-Hydroxy-2,3,4,5-tetrahydrodipicolinate + H2O (R10147, EC 4.3.3.7). Catalysed by 4-hydroxy-tetrahydrodipicolinate synthase: dapA (Q6344_00950).
Step 4: (2S,4S)-4-Hydroxy-2,3,4,5-tetrahydrodipicolinate <=> 2,3,4,5-Tetrahydrodipicolinate. 2,3,4,5-Tetrahydrodipicolinate + NAD+ + H2O <=> (2S,4S)-4-Hydroxy-2,3,4,5-tetrahydrodipicolinate + NADH + H+ (R04198, EC 1.17.1.8). Catalysed by 4-hydroxy-tetrahydrodipicolinate reductase: dapB (Q6344_00215). Alternatively: 2,3,4,5-Tetrahydrodipicolinate + NADP+ + H2O <=> (2S,4S)-4-Hydroxy-2,3,4,5-tetrahydrodipicolinate + NADPH + H+ (R04199, EC 1.17.1.8). Catalysed by 4-hydroxy-tetrahydrodipicolinate reductase: dapB.
Step 5: 2,3,4,5-Tetrahydrodipicolinate <=> N-Succinyl-2-L-amino-6-oxoheptanedioate. Succinyl-CoA + 2,3,4,5-Tetrahydrodipicolinate + H2O <=> CoA + N-Succinyl-2-L-amino-6-oxoheptanedioate (R04365, EC 2.3.1.117). Catalysed by 2,3,4,5-tetrahydropyridine-2,6-dicarboxylate N-succinyltransferase: dapD (Q6344_09680).
Step 6: N-Succinyl-2-L-amino-6-oxoheptanedioate <=> N-Succinyl-LL-2,6-diaminoheptanedioate. N-Succinyl-LL-2,6-diaminoheptanedioate + 2-Oxoglutarate <=> N-Succinyl-2-L-amino-6-oxoheptanedioate + L-Glutamate (R04475, EC 2.6.1.17). Catalysed by acetylornithine/N-succinyldiaminopimelate aminotransferase: Q6344_07305; N-succinyldiaminopimelate aminotransferase: dapC (Q6344_02605).
Step 7: N-Succinyl-LL-2,6-diaminoheptanedioate <=> LL-2,6-Diaminoheptanedioate. N-Succinyl-LL-2,6-diaminoheptanedioate + H2O <=> Succinate + LL-2,6-Diaminoheptanedioate (R02734, EC 3.5.1.18). Catalysed by succinyl-diaminopimelate desuccinylase: dapE (Q6344_03335).
Step 8: LL-2,6-Diaminoheptanedioate <=> meso-2,6-Diaminoheptanedioate (R02735, EC 5.1.1.7). Catalysed by diaminopimelate epimerase: dapF (Q6344_01360).
Step 9: meso-2,6-Diaminoheptanedioate <=> L-Lysine. meso-2,6-Diaminoheptanedioate <=> L-Lysine + CO2 (R00451, EC 4.1.1.20). Catalysed by diaminopimelate decarboxylase: lysA (Q6344_01355).

Methylcitrate cycle (module M00982, complete in this genome):
Step 1: Oxaloacetate + Propanoyl-CoA <=> 2-Methylcitrate. 2-Methylcitrate + CoA <=> Propanoyl-CoA + Oxaloacetate + H2O (R00931, EC 2.3.3.5). Catalysed by 2-methylcitrate synthase: prpC.
Step 2: 2-Methylcitrate <=> 2-Methyl-trans-aconitate. 2-Methylcitrate <=> 2-Methyl-trans-aconitate + H2O (R11263, EC 4.2.1.117). Catalysed by 2-methylcitrate dehydratase (2-methyl-trans-aconitate forming): acnD (Q6344_07010).
Step 3: 2-Methyl-trans-aconitate <=> (Z)-But-2-ene-1,2,3-tricarboxylate (R11264, EC 5.3.3.-). Catalysed by 2-methylaconitate isomerase: prpF (Q6344_07000).
- Alternative to steps 2-3: 2-Methylcitrate <=> (Z)-But-2-ene-1,2,3-tricarboxylate. 2-Methylcitrate <=> (Z)-But-2-ene-1,2,3-tricarboxylate + H2O (R04424, EC 4.2.1.79). Catalysed by 2-methylcitrate dehydratase: Q6344_06980.
Step 4: (Z)-But-2-ene-1,2,3-tricarboxylate <=> (2S,3R)-3-Hydroxybutane-1,2,3-tricarboxylate. (2S,3R)-3-Hydroxybutane-1,2,3-tricarboxylate <=> (Z)-But-2-ene-1,2,3-tricarboxylate + H2O (R04425, EC 4.2.1.99). Catalysed by aconitate hydratase 2 / 2-methylisocitrate dehydratase: acnB; aconitate hydratase A / 2-methylisocitrate dehydratase: acnA.
Step 5: (2S,3R)-3-Hydroxybutane-1,2,3-tricarboxylate <=> Succinate. (2S,3R)-3-Hydroxybutane-1,2,3-tricarboxylate <=> Pyruvate + Succinate (R00409, EC 4.1.3.30). Catalysed by isocitrate/methylisocitrate lyase: Q6344_10990; methylisocitrate lyase: prpB (Q6344_07025).
Step 6: Succinate <=> Fumarate. Reaction R02164 (sdhA, Q6344_00650, sdhC, sdhD), as in step 8 of module M00009.
Step 7: Fumarate <=> (S)-Malate. Reaction R01082 (fumC), as in step 9 of module M00009.
Step 8: (S)-Malate <=> Oxaloacetate. Reaction R00342 (Q6344_12060), as in step 10 of module M00009.

Deoxyribonucleotide biosynthesis, ADP/GDP/CDP/UDP => dATP/dGTP/dCTP/dUTP (module M00053, complete in this genome):
Step 1: ADP <=> dADP. dADP + Thioredoxin disulfide + H2O <=> Thioredoxin + ADP (R02017, EC 1.17.4.1). Catalysed by ribonucleoside-diphosphate reductase alpha chain: nrdA (Q6344_05810); ribonucleoside-diphosphate reductase beta chain: nrdB (Q6344_05780).
Step 2: dADP <=> dATP. ATP + dADP <=> ADP + dATP (R01137, EC 2.7.4.6). Catalysed by nucleoside-diphosphate kinase: ndk (Q6344_03825).
Step 3: New starting compound: GDP <=> dGDP. dGDP + Thioredoxin disulfide + H2O <=> GDP + Thioredoxin (R02019, EC 1.17.4.1). Catalysed by ribonucleoside-diphosphate reductase alpha chain: nrdA; ribonucleoside-diphosphate reductase beta chain: nrdB.
Step 4: dGDP <=> dGTP. ATP + dGDP <=> ADP + dGTP (R01857, EC 2.7.4.6). Catalysed by nucleoside-diphosphate kinase: ndk.
Step 5: New starting compound: CDP <=> dCDP. dCDP + Thioredoxin disulfide + H2O <=> Thioredoxin + CDP (R02024, EC 1.17.4.1). Catalysed by ribonucleoside-diphosphate reductase alpha chain: nrdA; ribonucleoside-diphosphate reductase beta chain: nrdB.
Step 6: dCDP <=> dCTP. ATP + dCDP <=> ADP + dCTP (R02326, EC 2.7.4.6). Catalysed by nucleoside-diphosphate kinase: ndk.
Step 7: New starting compound: UDP <=> dUDP. dUDP + Thioredoxin disulfide + H2O <=> Thioredoxin + UDP (R02018, EC 1.17.4.1). Catalysed by ribonucleoside-diphosphate reductase alpha chain: nrdA; ribonucleoside-diphosphate reductase beta chain: nrdB.
Step 8: dUDP <=> dUTP. ATP + dUDP <=> ADP + dUTP (R02331, EC 2.7.4.6). Catalysed by nucleoside-diphosphate kinase: ndk.

Siroheme biosynthesis, glutamyl-tRNA => siroheme (module M00846, complete in this genome):
Step 1: L-Glutamyl-tRNA(Glu) <=> (S)-4-Amino-5-oxopentanoate. Reaction R04109 (hemA), as in step 2 of module M00121.
Step 2: (S)-4-Amino-5-oxopentanoate <=> 5-Aminolevulinate. Reaction R02272 (hemL), as in step 3 of module M00121.
Step 3: 5-Aminolevulinate <=> Porphobilinogen. Reaction R00036 (hemB), as in step 4 of module M00121.
Step 4: Porphobilinogen <=> Hydroxymethylbilane. Reaction R00084 (hemC), as in step 5 of module M00121.
Step 5: Hydroxymethylbilane <=> Uroporphyrinogen III. Reaction R03165 (Q6344_00595), as in step 6 of module M00121.
Step 6: Uroporphyrinogen III <=> Precorrin 2. 2 S-Adenosyl-L-methionine + Uroporphyrinogen III <=> 2 S-Adenosyl-L-homocysteine + Precorrin 2 (R03194, EC 2.1.1.107). Catalysed by uroporphyrin-III C-methyltransferase / precorrin-2 dehydrogenase / sirohydrochlorin ferrochelatase: cobA (Q6344_06475), cysG (Q6344_07260).
Step 7: Precorrin 2 <=> Sirohydrochlorin. Precorrin 2 + NAD+ <=> Sirohydrochlorin + NADH + H+ (R03947, EC 1.3.1.76). Catalysed by uroporphyrin-III C-methyltransferase / precorrin-2 dehydrogenase / sirohydrochlorin ferrochelatase: cobA, cysG.
Step 8: Sirohydrochlorin <=> Siroheme. Siroheme + 2 H+ <=> Fe2+ + Sirohydrochlorin (R02864, EC 4.99.1.4). Catalysed by uroporphyrin-III C-methyltransferase / precorrin-2 dehydrogenase / sirohydrochlorin ferrochelatase: cobA, cysG.

PreQ1 biosynthesis, GTP => 7-Aminomethyl-7-deazaguanine (module M00988, complete in this genome):
Step 1: GTP <=> Formamidopyrimidine nucleoside triphosphate. Reaction R00428 (folE), as in step 1 of module M00126.
Step 2: Formamidopyrimidine nucleoside triphosphate <=> 2,5-Diaminopyrimidine nucleoside triphosphate. Reaction R05046 (folE), as in step 2 of module M00126.
Step 3: 2,5-Diaminopyrimidine nucleoside triphosphate <=> 2,5-Diamino-6-(5'-triphosphoryl-3',4'-trihydroxy-2'-oxopentyl)-amino-4-oxopyrimidine. Reaction R05048 (folE), as in step 3 of module M00126.
Step 4: 2,5-Diamino-6-(5'-triphosphoryl-3',4'-trihydroxy-2'-oxopentyl)-amino-4-oxopyrimidine <=> 7,8-Dihydroneopterin 3'-triphosphate. Reaction R04639 (folE), as in step 4 of module M00126.
Step 5: 7,8-Dihydroneopterin 3'-triphosphate <=> 6-Carboxy-5,6,7,8-tetrahydropterin. 7,8-Dihydroneopterin 3'-triphosphate + H2O <=> 6-Carboxy-5,6,7,8-tetrahydropterin + Acetaldehyde + Triphosphate (R09959, EC 4.1.2.50). Catalysed by 6-pyruvoyltetrahydropterin/6-carboxytetrahydropterin synthase: Q6344_07820.
Step 6: 6-Carboxy-5,6,7,8-tetrahydropterin <=> 7-Carboxy-7-carbaguanine. 6-Carboxy-5,6,7,8-tetrahydropterin <=> 7-Carboxy-7-carbaguanine + Ammonia (R10002, EC 4.3.99.3). Catalysed by 7-carboxy-7-deazaguanine synthase: queE (Q6344_09685).
Step 7: 7-Carboxy-7-carbaguanine <=> 7-Cyano-7-carbaguanine. 2 ATP + Ammonia + 7-Carboxy-7-carbaguanine <=> 2 AMP + 2 Diphosphate + 7-Cyano-7-carbaguanine (R09978, EC 6.3.4.20). Catalysed by 7-cyano-7-deazaguanine synthase: queC (Q6344_09500).
Step 8: 7-Cyano-7-carbaguanine <=> 7-Aminomethyl-7-carbaguanine. 7-Aminomethyl-7-carbaguanine + 2 NADP+ <=> 7-Cyano-7-carbaguanine + 2 NADPH + 2 H+ (R07605, EC 1.7.1.13). Catalysed by 7-cyano-7-deazaguanine reductase: queF (Q6344_02780).

Shikimate pathway, phosphoenolpyruvate + erythrose-4P => chorismate (module M00022, complete in this genome):
Step 1: Phosphoenolpyruvate + D-Erythrose 4-phosphate <=> 2-Dehydro-3-deoxy-D-arabino-heptonate 7-phosphate. Phosphoenolpyruvate + D-Erythrose 4-phosphate + H2O <=> 2-Dehydro-3-deoxy-D-arabino-heptonate 7-phosphate + Orthophosphate (R01826, EC 2.5.1.54). Catalysed by 3-deoxy-7-phosphoheptulonate synthase: Q6344_07885.
Step 2: 2-Dehydro-3-deoxy-D-arabino-heptonate 7-phosphate <=> 3-Dehydroquinate. 2-Dehydro-3-deoxy-D-arabino-heptonate 7-phosphate <=> 3-Dehydroquinate + Orthophosphate (R03083, EC 4.2.3.4). Catalysed by 3-dehydroquinate synthase: aroB (Q6344_12740).
Step 3: 3-Dehydroquinate <=> 3-Dehydroshikimate. 3-Dehydroquinate <=> 3-Dehydroshikimate + H2O (R03084, EC 4.2.1.10). Catalysed by 3-dehydroquinate dehydratase II: aroQ (Q6344_07705).
Step 4: 3-Dehydroshikimate <=> Shikimate. Shikimate + NADP+ <=> 3-Dehydroshikimate + NADPH + H+ (R02413, EC 1.1.1.25). Catalysed by shikimate dehydrogenase: aroE (Q6344_00895).
Step 5: Shikimate <=> Shikimate 3-phosphate. ATP + Shikimate <=> ADP + Shikimate 3-phosphate (R02412, EC 2.7.1.71). Catalysed by shikimate kinase: aroK (Q6344_12745).
Step 6: Shikimate 3-phosphate <=> 5-O-(1-Carboxyvinyl)-3-phosphoshikimate. Phosphoenolpyruvate + Shikimate 3-phosphate <=> Orthophosphate + 5-O-(1-Carboxyvinyl)-3-phosphoshikimate (R03460, EC 2.5.1.19). Catalysed by cyclohexadieny/prephenate dehydrogenase / 3-phosphoshikimate 1-carboxyvinyltransferase: Q6344_06290.
Step 7: 5-O-(1-Carboxyvinyl)-3-phosphoshikimate <=> Chorismate. 5-O-(1-Carboxyvinyl)-3-phosphoshikimate <=> Chorismate + Orthophosphate (R01714, EC 4.2.3.5). Catalysed by chorismate synthase: aroC (Q6344_04445).

UDP-MurNAc biosynthesis, Fru-6P => UDP-MurNAc (module M00995, complete in this genome):
Step 1: D-Fructose 6-phosphate <=> D-Glucosamine 6-phosphate. L-Glutamine + D-Fructose 6-phosphate <=> L-Glutamate + D-Glucosamine 6-phosphate (R00768, EC 2.6.1.16). Catalysed by glutamine---fructose-6-phosphate transaminase (isomerizing): glmS (Q6344_13935).
Step 2: D-Glucosamine 6-phosphate <=> alpha-D-Glucosamine 1-phosphate. alpha-D-Glucosamine 1-phosphate <=> D-Glucosamine 6-phosphate (R02060, EC 5.4.2.10). Catalysed by phosphoglucosamine mutase: glmM (Q6344_08040).
Step 3: alpha-D-Glucosamine 1-phosphate <=> N-Acetyl-alpha-D-glucosamine 1-phosphate. Acetyl-CoA + alpha-D-Glucosamine 1-phosphate <=> CoA + N-Acetyl-alpha-D-glucosamine 1-phosphate (R05332, EC 2.3.1.157). Catalysed by bifunctional UDP-N-acetylglucosamine pyrophosphorylase / glucosamine-1-phosphate N-acetyltransferase: glmU (Q6344_13930).
Step 4: N-Acetyl-alpha-D-glucosamine 1-phosphate <=> UDP-N-acetyl-alpha-D-glucosamine. UTP + N-Acetyl-alpha-D-glucosamine 1-phosphate <=> Diphosphate + UDP-N-acetyl-alpha-D-glucosamine (R00416, EC 2.7.7.23). Catalysed by bifunctional UDP-N-acetylglucosamine pyrophosphorylase / glucosamine-1-phosphate N-acetyltransferase: glmU.
Step 5: UDP-N-acetyl-alpha-D-glucosamine <=> UDP-N-acetyl-3-(1-carboxyvinyl)-D-glucosamine. Phosphoenolpyruvate + UDP-N-acetyl-alpha-D-glucosamine <=> UDP-N-acetyl-3-(1-carboxyvinyl)-D-glucosamine + Orthophosphate (R00660, EC 2.5.1.7). Catalysed by UDP-N-acetylglucosamine 1-carboxyvinyltransferase: murA (Q6344_12880).
Step 6: UDP-N-acetyl-3-(1-carboxyvinyl)-D-glucosamine <=> UDP-N-acetylmuramate. UDP-N-acetylmuramate + NAD+ <=> UDP-N-acetyl-3-(1-carboxyvinyl)-D-glucosamine + NADH + H+ (R03191, EC 1.3.1.98). Catalysed by UDP-N-acetylmuramate dehydrogenase: murB (Q6344_07675). Alternatively: UDP-N-acetylmuramate + NADP+ <=> UDP-N-acetyl-3-(1-carboxyvinyl)-D-glucosamine + NADPH + H+ (R03192, EC 1.3.1.98). Catalysed by UDP-N-acetylmuramate dehydrogenase: murB.

Tryptophan biosynthesis, chorismate => tryptophan (module M00023, complete in this genome):
Step 1: Chorismate <=> Anthranilate. Chorismate + Ammonia <=> Anthranilate + Pyruvate + H2O (R00985, EC 4.1.3.27). Catalysed by anthranilate synthase component I: Q6344_02510, Q6344_11310; anthranilate synthase component II: Q6344_07525, Q6344_11315. Alternatively: Chorismate + L-Glutamine <=> Anthranilate + Pyruvate + L-Glutamate (R00986, EC 4.1.3.27). Catalysed by anthranilate synthase component I: Q6344_02510, Q6344_11310; anthranilate synthase component II: Q6344_07525, Q6344_11315.
Step 2: Anthranilate <=> N-(5-Phospho-D-ribosyl)anthranilate. N-(5-Phospho-D-ribosyl)anthranilate + Diphosphate <=> Anthranilate + 5-Phospho-alpha-D-ribose 1-diphosphate (R01073, EC 2.4.2.18). Catalysed by anthranilate phosphoribosyltransferase: trpD (Q6344_07530).
Step 3: N-(5-Phospho-D-ribosyl)anthranilate <=> 1-(2-Carboxyphenylamino)-1-deoxy-D-ribulose 5-phosphate (R03509, EC 5.3.1.24). Catalysed by phosphoribosylanthranilate isomerase: Q6344_02810.
Step 4: 1-(2-Carboxyphenylamino)-1-deoxy-D-ribulose 5-phosphate <=> Indoleglycerol phosphate. 1-(2-Carboxyphenylamino)-1-deoxy-D-ribulose 5-phosphate <=> Indoleglycerol phosphate + CO2 + H2O (R03508, EC 4.1.1.48). Catalysed by indole-3-glycerol phosphate synthase: trpC (Q6344_07535).
Step 5: Indoleglycerol phosphate <=> L-Tryptophan. L-Serine + Indoleglycerol phosphate <=> L-Tryptophan + D-Glyceraldehyde 3-phosphate + H2O (R02722, EC 4.2.1.20). Catalysed by tryptophan synthase alpha chain: trpA (Q6344_02825); tryptophan synthase beta chain: trpB (Q6344_01215), trpB (Q6344_02815).

Ornithine biosynthesis, glutamate => ornithine (module M00028, complete in this genome):
Step 1: L-Glutamate <=> N-Acetyl-L-glutamate. Acetyl-CoA + L-Glutamate <=> CoA + N-Acetyl-L-glutamate (R00259, EC 2.3.1.1). Catalysed by glutamate N-acetyltransferase / amino-acid N-acetyltransferase: argJ (Q6344_06225); amino-acid N-acetyltransferase: argA (Q6344_14010).
Step 2: N-Acetyl-L-glutamate <=> N-Acetyl-L-glutamate 5-phosphate. ATP + N-Acetyl-L-glutamate <=> ADP + N-Acetyl-L-glutamate 5-phosphate (R02649, EC 2.7.2.8). Catalysed by acetylglutamate kinase: argB (Q6344_03470).
Step 3: N-Acetyl-L-glutamate 5-phosphate <=> N-Acetyl-L-glutamate 5-semialdehyde. N-Acetyl-L-glutamate 5-semialdehyde + Orthophosphate + NADP+ <=> N-Acetyl-L-glutamate 5-phosphate + NADPH + H+ (R03443, EC 1.2.1.38). Catalysed by N-acetyl-gamma-glutamyl-phosphate reductase: argC (Q6344_04210).
Step 4: N-Acetyl-L-glutamate 5-semialdehyde <=> N-Acetylornithine. N-Acetylornithine + 2-Oxoglutarate <=> N-Acetyl-L-glutamate 5-semialdehyde + L-Glutamate (R02283, EC 2.6.1.11). Catalysed by acetylornithine/N-succinyldiaminopimelate aminotransferase: Q6344_07305.
Step 5: N-Acetylornithine <=> L-Ornithine. N-Acetylornithine + H2O <=> Acetate + L-Ornithine (R00669, EC 3.5.1.16). Catalysed by acetylornithine deacetylase: argE (Q6344_12100). Alternatively: N-Acetylornithine + L-Glutamate <=> L-Ornithine + N-Acetyl-L-glutamate (R02282, EC 2.3.1.35). Catalysed by glutamate N-acetyltransferase / amino-acid N-acetyltransferase: argJ.

Glyoxylate cycle (module M00012, complete in this genome):
Step 1: Acetyl-CoA + Oxaloacetate <=> Citrate. Reaction R00351 (gltA, prpC), as in step 1 of module M00009.
Step 2: Citrate <=> cis-Aconitate. Reaction R01325 (acnA, acnB), as in step 2 of module M00009.
Step 3: cis-Aconitate <=> Isocitrate. Reaction R01900 (acnA, acnB), as in step 2 of module M00009.
Step 4: Isocitrate <=> Glyoxylate. Isocitrate <=> Succinate + Glyoxylate (R00479, EC 4.1.3.1). Catalysed by isocitrate/methylisocitrate lyase: Q6344_10990.
Step 5: Acetyl-CoA + Glyoxylate <=> (S)-Malate. (S)-Malate + CoA <=> Acetyl-CoA + H2O + Glyoxylate (R00472, EC 2.3.3.9). Catalysed by malate synthase: Q6344_11095.
Step 6: (S)-Malate <=> Oxaloacetate. Reaction R00342 (Q6344_12060), as in step 10 of module M00009.

Threonine biosynthesis, aspartate => homoserine => threonine (module M00018, complete in this genome):
Step 1: L-Aspartate <=> 4-Phospho-L-aspartate. Reaction R00480 (Q6344_04415), as in step 1 of module M00016.
Step 2: 4-Phospho-L-aspartate <=> L-Aspartate 4-semialdehyde. Reaction R02291 (asd), as in step 2 of module M00016.
Step 3: L-Aspartate 4-semialdehyde <=> L-Homoserine. L-Homoserine + NAD+ <=> L-Aspartate 4-semialdehyde + NADH + H+ (R01773, EC 1.1.1.3). Catalysed by homoserine dehydrogenase: Q6344_01690. Alternatively: L-Homoserine + NADP+ <=> L-Aspartate 4-semialdehyde + NADPH + H+ (R01775, EC 1.1.1.3). Catalysed by homoserine dehydrogenase: Q6344_01690.
Step 4: L-Homoserine <=> O-Phospho-L-homoserine. ATP + L-Homoserine <=> ADP + O-Phospho-L-homoserine (R01771, EC 2.7.1.39). Catalysed by homoserine kinase type II: Q6344_13900.
Step 5: O-Phospho-L-homoserine <=> L-Threonine. O-Phospho-L-homoserine + H2O <=> L-Threonine + Orthophosphate (R01466, EC 4.2.3.1). Catalysed by threonine synthase: thrC (Q6344_14520).

Pyrimidine deoxyribonucleotide biosynthesis, UDP => dTTP (module M00938, complete in this genome):
Step 1: UDP <=> dUDP. Reaction R02018 (nrdA, nrdB), as in step 7 of module M00053.
Step 2: dUDP <=> dUTP. Reaction R02331 (ndk), as in step 8 of module M00053.
Step 3: dUTP <=> dUMP. dUTP + H2O <=> dUMP + Diphosphate (R02100, EC 3.6.1.23). Catalysed by dUTP diphosphatase: dut (Q6344_03480).
Step 4: dUMP <=> dTMP. dUMP + 5,10-Methylenetetrahydrofolate <=> Dihydrofolate + dTMP (R02101, EC 2.1.1.45). Catalysed by thymidylate synthase: Q6344_13550.
Step 5: dTMP <=> dTDP. ATP + dTMP <=> ADP + dTDP (R02094, EC 2.7.4.9). Catalysed by dTMP kinase: tmk (Q6344_00930).
Step 6: dTDP <=> dTTP. ATP + dTDP <=> ADP + dTTP (R02093, EC 2.7.4.6). Catalysed by nucleoside-diphosphate kinase: ndk.

Adenine ribonucleotide degradation, AMP => Urate (module M00958, complete in this genome):
Step 1: AMP <=> IMP. Reaction R00181. No gene is listed for this step.
Step 2: IMP <=> Inosine. IMP + H2O <=> Inosine + Orthophosphate (R01126, EC 3.1.3.5). Catalysed by 5'-nucleotidase: Q6344_13215; 5'/3'-nucleotidase: surE (Q6344_03885).
Step 3: From the substrate of step 1: AMP <=> Adenosine. AMP + H2O <=> Adenosine + Orthophosphate (R00183, EC 3.1.3.5). Catalysed by 5'-nucleotidase: Q6344_13215; 5'/3'-nucleotidase: surE.
Step 4: Adenosine <=> Inosine. Adenosine + H2O <=> Inosine + Ammonia (R01560, EC 3.5.4.4). Catalysed by purine-nucleoside/S-methyl-5'-thioadenosine phosphorylase / adenosine deaminase: Q6344_05865.
Step 5: Inosine <=> Hypoxanthine. Inosine + Orthophosphate <=> Hypoxanthine + alpha-D-Ribose 1-phosphate (R01863, EC 2.4.2.1). Catalysed by purine-nucleoside/S-methyl-5'-thioadenosine phosphorylase / adenosine deaminase: Q6344_05865; purine/pyrimidine-nucleoside phosphorylase: Q6344_00370, Q6344_08780.
Step 6: Hypoxanthine <=> Xanthine. Hypoxanthine + NAD+ + H2O <=> Xanthine + NADH + H+ (R01768, EC 1.17.1.4). Catalysed by xanthine dehydrogenase YagR molybdenum-binding subunit: Q6344_11430; xanthine dehydrogenase YagS FAD-binding subunit: Q6344_11435; xanthine dehydrogenase YagT iron-sulfur-binding subunit: Q6344_11440.
Step 7: Xanthine <=> Urate. Xanthine + NAD+ + H2O <=> Urate + NADH + H+ (R02103, EC 1.17.1.4). Catalysed by xanthine dehydrogenase YagR molybdenum-binding subunit: Q6344_11430; xanthine dehydrogenase YagS FAD-binding subunit: Q6344_11435; xanthine dehydrogenase YagT iron-sulfur-binding subunit: Q6344_11440.

Guanine ribonucleotide biosynthesis, IMP => GDP,GTP (module M00050, complete in this genome):
Step 1: IMP <=> Xanthosine 5'-phosphate. IMP + NAD+ + H2O <=> Xanthosine 5'-phosphate + NADH + H+ (R01130, EC 1.1.1.205). Catalysed by IMP dehydrogenase: guaB (Q6344_08045).
Step 2: Xanthosine 5'-phosphate <=> GMP. ATP + Xanthosine 5'-phosphate + Ammonia <=> AMP + Diphosphate + GMP (R01230, EC 6.3.5.2). Catalysed by GMP synthase (glutamine-hydrolysing): guaA (Q6344_00070). Alternatively: ATP + Xanthosine 5'-phosphate + L-Glutamine + H2O <=> AMP + Diphosphate + GMP + L-Glutamate (R01231, EC 6.3.5.2). Catalysed by GMP synthase (glutamine-hydrolysing): guaA.
Step 3: GMP <=> GDP. ATP + GMP <=> ADP + GDP (R00332, EC 2.7.4.8). Catalysed by guanylate kinase: gmk (Q6344_11855).
Step 4: GDP <=> GTP. ATP + GDP <=> ADP + GTP (R00330, EC 2.7.4.6). Catalysed by nucleoside-diphosphate kinase: ndk.

Pyrimidine ribonucleotide biosynthesis, UMP => UDP/UTP,CDP/CTP (module M00052, complete in this genome):
Step 1: UMP <=> UDP. ATP + UMP <=> ADP + UDP (R00158, EC 2.7.4.22). Catalysed by uridylate kinase: pyrH (Q6344_04040).
Step 2: UDP <=> UTP. ATP + UDP <=> ADP + UTP (R00156, EC 2.7.4.6). Catalysed by nucleoside-diphosphate kinase: ndk.
Step 3: UTP <=> CTP. ATP + UTP + Ammonia <=> ADP + Orthophosphate + CTP (R00571, EC 6.3.4.2). Catalysed by CTP synthase: Q6344_11085. Alternatively: ATP + UTP + L-Glutamine + H2O <=> ADP + Orthophosphate + CTP + L-Glutamate (R00573, EC 6.3.4.2). Catalysed by CTP synthase: Q6344_11085.
Step 4: CTP <=> CDP. ATP + CDP <=> ADP + CTP (R00570, EC 2.7.4.6). Catalysed by nucleoside-diphosphate kinase: ndk.

NAD biosynthesis, aspartate => quinolinate => NAD (module M00115, complete in this genome):
Step 1: L-Aspartate <=> Iminoaspartate. L-Aspartate + Oxygen <=> Iminoaspartate + Hydrogen peroxide (R00481, EC 1.4.3.16). Catalysed by L-aspartate oxidase: nadB (Q6344_03650).
Step 2: Iminoaspartate <=> Quinolinate. Quinolinate + 2 H2O + Orthophosphate <=> Iminoaspartate + Glycerone phosphate (R04292, EC 2.5.1.72). Catalysed by quinolinate synthase: nadA (Q6344_03655).
Step 3: Quinolinate <=> Nicotinate D-ribonucleotide. Nicotinate D-ribonucleotide + Diphosphate + CO2 <=> Quinolinate + 5-Phospho-alpha-D-ribose 1-diphosphate (R03348, EC 2.4.2.19). Catalysed by nicotinate-nucleotide pyrophosphorylase (carboxylating): nadC (Q6344_03665).
Step 4: Nicotinate D-ribonucleotide <=> Deamino-NAD+. ATP + Nicotinate D-ribonucleotide <=> Diphosphate + Deamino-NAD+ (R03005, EC 2.7.7.1, 2.7.7.18). Catalysed by nicotinate-nucleotide adenylyltransferase: Q6344_01335; HTH-type transcriptional regulator, transcriptional repressor of NAD biosynthesis genes: nadR (Q6344_12145); bifunctional NMN adenylyltransferase/nudix hydrolase: Q6344_12930.
Step 5: Deamino-NAD+ <=> NAD+. ATP + Deamino-NAD+ + L-Glutamine + H2O <=> AMP + Diphosphate + NAD+ + L-Glutamate (R00257, EC 6.3.5.1). Catalysed by NAD+ synthase (glutamine-hydrolysing): Q6344_01775.

Pentose phosphate pathway, non-oxidative phase, fructose-6P => ribose-5P (module M00007, complete in this genome):
Step 1: D-Fructose 6-phosphate + D-Glyceraldehyde 3-phosphate <=> D-Erythrose 4-phosphate + D-Xylulose 5-phosphate (R01067, EC 2.2.1.1). Catalysed by transketolase: tkt (Q6344_10935).
Step 2: D-Erythrose 4-phosphate + D-Fructose 6-phosphate <=> Sedoheptulose 7-phosphate + D-Glyceraldehyde 3-phosphate. Sedoheptulose 7-phosphate + D-Glyceraldehyde 3-phosphate <=> D-Erythrose 4-phosphate + D-Fructose 6-phosphate (R08575, EC 2.2.1.2). Catalysed by transaldolase: Q6344_06275.
Step 3: Sedoheptulose 7-phosphate + D-Glyceraldehyde 3-phosphate <=> D-Ribose 5-phosphate + D-Xylulose 5-phosphate (R01641, EC 2.2.1.1). Catalysed by transketolase: tkt.
Step 4: D-Xylulose 5-phosphate <=> D-Ribulose 5-phosphate. D-Ribulose 5-phosphate <=> D-Xylulose 5-phosphate (R01529, EC 5.1.3.1). Catalysed by ribulose-phosphate 3-epimerase: rpe (Q6344_11810).
Step 5: D-Ribulose 5-phosphate <=> D-Ribose 5-phosphate. D-Ribose 5-phosphate <=> D-Ribulose 5-phosphate (R01056, EC 5.3.1.6). Catalysed by ribose 5-phosphate isomerase A: rpiA (Q6344_07625).

Coenzyme A biosynthesis, pantothenate => CoA (module M00120, complete in this genome):
Step 1: Pantothenate <=> D-4'-Phosphopantothenate. ATP + Pantothenate <=> ADP + D-4'-Phosphopantothenate (R03018, EC 2.7.1.33). Catalysed by type III pantothenate kinase: Q6344_02050.
Step 2: D-4'-Phosphopantothenate <=> (R)-4'-Phosphopantothenoyl-L-cysteine. CTP + D-4'-Phosphopantothenate + L-Cysteine <=> CMP + Diphosphate + (R)-4'-Phosphopantothenoyl-L-cysteine (R04231, EC 6.3.2.5). Catalysed by phosphopantothenoylcysteine decarboxylase / phosphopantothenate---cysteine ligase: coaBC (Q6344_12480).
Step 3: (R)-4'-Phosphopantothenoyl-L-cysteine <=> Pantetheine 4'-phosphate. (R)-4'-Phosphopantothenoyl-L-cysteine <=> Pantetheine 4'-phosphate + CO2 (R03269, EC 4.1.1.36). Catalysed by phosphopantothenoylcysteine decarboxylase / phosphopantothenate---cysteine ligase: coaBC.
Step 4: Pantetheine 4'-phosphate <=> Dephospho-CoA. ATP + Pantetheine 4'-phosphate <=> Diphosphate + Dephospho-CoA (R03035, EC 2.7.7.3). Catalysed by pantetheine-phosphate adenylyltransferase: coaD (Q6344_02130).
Step 5: Dephospho-CoA <=> CoA. ATP + Dephospho-CoA <=> ADP + CoA (R00130, EC 2.7.1.24). Catalysed by dephospho-CoA kinase: coaE (Q6344_00380).

Biotin biosynthesis, pimeloyl-ACP/CoA => biotin (module M00123, complete in this genome):
Step 1: Pimeloyl-[acyl-carrier protein] <=> 8-Amino-7-oxononanoate. Pimeloyl-[acyl-carrier protein] + L-Alanine <=> 8-Amino-7-oxononanoate + Acyl-carrier protein + CO2 (R10124, EC 2.3.1.47). Catalysed by 8-amino-7-oxononanoate synthase: Q6344_14435.
Step 2: New starting compound: Pimeloyl-CoA <=> 8-Amino-7-oxononanoate. Pimeloyl-CoA + L-Alanine <=> 8-Amino-7-oxononanoate + CoA + CO2 (R03210, EC 2.3.1.47). Catalysed by 8-amino-7-oxononanoate synthase: Q6344_14435.
Step 3: 8-Amino-7-oxononanoate <=> 7,8-Diaminononanoate. S-Adenosyl-L-methionine + 8-Amino-7-oxononanoate <=> S-Adenosyl-4-methylthio-2-oxobutanoate + 7,8-Diaminononanoate (R03231, EC 2.6.1.62). Catalysed by adenosylmethionine---8-amino-7-oxononanoate aminotransferase: bioA (Q6344_02140).
Step 4: 7,8-Diaminononanoate <=> Dethiobiotin. ATP + 7,8-Diaminononanoate + CO2 <=> ADP + Orthophosphate + Dethiobiotin (R03182, EC 6.3.3.3). Catalysed by dethiobiotin synthetase: bioD (Q6344_02145).
Step 5: Dethiobiotin <=> Biotin. Dethiobiotin + Sulfur donor + 2 S-Adenosyl-L-methionine + 2 e- + 2 H+ <=> Biotin + 2 L-Methionine + 2 5'-Deoxyadenosine (R01078, EC 2.8.1.6). Catalysed by biotin synthase: bioB (Q6344_12645).

Molybdenum cofactor biosynthesis, GTP => molybdenum cofactor (module M00880, complete in this genome):
Step 1: GTP <=> (8S)-3',8-Cyclo-7,8-dihydroguanosine 5'-triphosphate. GTP + S-Adenosyl-L-methionine + Reduced acceptor <=> (8S)-3',8-Cyclo-7,8-dihydroguanosine 5'-triphosphate + 5'-Deoxyadenosine + L-Methionine + Acceptor (R09394, EC 4.1.99.22). Catalysed by GTP 3',8-cyclase: moaA (Q6344_10695).
Step 2: (8S)-3',8-Cyclo-7,8-dihydroguanosine 5'-triphosphate <=> Precursor Z. (8S)-3',8-Cyclo-7,8-dihydroguanosine 5'-triphosphate + H2O <=> Precursor Z + Diphosphate (R11372, EC 4.6.1.17). Catalysed by cyclic pyranopterin monophosphate synthase: moaC (Q6344_10710).
Step 3: Precursor Z <=> Molybdopterin. Precursor Z + 2 Thiocarboxy-[sulfur-carrier protein] <=> Molybdopterin + 2 Sulfur-carrier protein (R09395, EC 2.8.1.12). Catalysed by molybdopterin synthase catalytic subunit: Q6344_10720.
Step 4: Molybdopterin <=> Adenylated molybdopterin. ATP + Molybdopterin <=> Diphosphate + Adenylated molybdopterin (R09726, EC 2.7.7.75). Catalysed by molybdopterin adenylyltransferase: moaB (Q6344_10700).
Step 5: Adenylated molybdopterin <=> Molybdoenzyme molybdenum cofactor. Adenylated molybdopterin + Molybdate <=> Molybdoenzyme molybdenum cofactor + AMP + H2O (R09735, EC 2.10.1.1). Catalysed by molybdopterin molybdotransferase: Q6344_10690.
